BiGGr 562_22307: Arginine and Proline Metabolism
Organism: Escherichia coli (genome 562.22307)
39 reactions and 41 genes.

reaction | equation | compartment | EC | gene rule | PMID
acetylornithine deacetylase | N(2)-acetyl-L-ornithine + H2O → acetate + L-ornithinium(1+) | cytosol | 3.5.1.14, 3.5.1.16 | KLFKNNHE_03284 | -
ornithine carbamoyltransferase | carbamoyl phosphate(2-) + L-ornithinium(1+) ⇌ L-citrulline + hydron + phosphate | cytosol | - | KLFKNNHE_02912 or KLFKNNHE_02912 | -
argininosuccinate synthase | L-aspartate(1-) + ATP(4-) + L-citrulline → adenosine 5'-monophosphate(2-) + (N(omega)-L-arginino)succinate(1-) + hydron + diphosphate(3-) | cytosol | 6.3.4.5 | KLFKNNHE_04104 | -
argininosuccinate lyase | (N(omega)-L-arginino)succinate(1-) ⇌ L-argininium(1+) + fumarate(2-) | cytosol | 4.3.2.1 | KLFKNNHE_03281 | -
arginine decarboxylase | L-argininium(1+) + hydron → agmatinium(2+) + CO2 | cytosol | 4.1.1.19 | KLFKNNHE_03119 | -
agmatinase | agmatinium(2+) + H2O → 1,4-butanediammonium + carbamimidic acid | cytosol | 3.5.3.11 | KLFKNNHE_04433 | -
Putrescine Transaminase | 2-oxoglutarate(2-) + 1,4-butanediammonium → 4-ammoniobutanal + L-glutamate(1-) | cytosol | 2.6.1.29, 2.6.1.82 | KLFKNNHE_04197 | -
Aminobutyraldehyde dehydrogenase | 4-ammoniobutanal + H2O + NAD(1-) → gamma-aminobutyric acid + 2 hydron + NADH(2-) | cytosol | 1.2.1.-, 1.2.1.19, 1.2.1.3 | KLFKNNHE_01067 | -
4-aminobutyrate transaminase | gamma-aminobutyric acid + 2-oxoglutarate(2-) → L-glutamate(1-) + 4-oxobutanoate | cytosol | 2.6.1.19 | KLFKNNHE_04745 or KLFKNNHE_00910 | -
acetylornithine transaminase | N(2)-acetyl-L-ornithine + 2-oxoglutarate(2-) ⇌ 2-acetamido-5-oxopentanoate + L-glutamate(1-) | cytosol | 2.6.1.11 | KLFKNNHE_01422 or KLFKNNHE_03937 or KLFKNNHE_04745 or KLFKNNHE_00910 | -
N-acetyl-g-glutamyl-phosphate reductase | 2-acetamido-5-oxopentanoate + NADP(3-) + phosphate ⇌ N-acetyl-L-gamma-glutamyl phosphate(3-) + hydron + NADPH(4-) | cytosol | 1.2.1.38 | KLFKNNHE_03283 | -
glutamate-5-semialdehyde dehydrogenase | L-gamma-glutamyl phosphate(2-) + hydron + NADPH(4-) → L-glutamic 5-semialdehyde zwitterion + NADP(3-) + phosphate | cytosol | 1.2.1.41 | KLFKNNHE_02461 | -
L-glutamate 5-semialdehyde dehydratase (spontaneous) | L-glutamic 5-semialdehyde zwitterion → H2O + hydron + (S)-1-pyrroline-5-carboxylate | cytosol | - | GAP | -
adenosylmethionine decarboxylase | (S)-S-adenosyl-L-methionine + hydron → S-adenosylmethioninaminium + CO2 | cytosol | 4.1.1.50 | KLFKNNHE_02604 | -
spermidine synthase | S-adenosylmethioninaminium + 1,4-butanediammonium → 5'-S-methyl-5'-thioadenosine + hydron + spermidine(3+) | cytosol | 2.5.1.16 | KLFKNNHE_02603 | -
methylthioadenosine nucleosidase | 5'-S-methyl-5'-thioadenosine + H2O → S-methyl-5-thio-D-ribofuranose + adenine | cytosol | 3.2.2.16, 3.2.2.9 | KLFKNNHE_02566 | -
pyrroline-5-carboxylate reductase | 2 hydron + NADPH(4-) + (S)-1-pyrroline-5-carboxylate → NADP(3-) + L-proline | cytosol | 1.5.1.2 | KLFKNNHE_02347 | -
succinate-semialdehyde dehydrogenase (NADP) | H2O + NADP(3-) + 4-oxobutanoate → 2 hydron + NADPH(4-) + succinate(2-) | cytosol | 1.2.1.16, 1.2.1.79 | KLFKNNHE_01160 or KLFKNNHE_04746 | -
Succinylarginine dihydrolase | 2 H2O + 2 hydron + N(2)-(3-carboxylatopropionyl)-L-arginine(1-) → CO2 + 2 ammonium + N(2)-succinyl-L-ornithinate(1-) | cytosol | 3.5.3.23 | KLFKNNHE_01419 | -
Succinylornithine transaminase | 2-oxoglutarate(2-) + N(2)-succinyl-L-ornithinate(1-) → L-glutamate(1-) + N-succinyl-L-glutamic 5-semialdehyde(2-) | cytosol | 2.6.1.81 | KLFKNNHE_01422 | -
glutamate 5-kinase | ATP(4-) + L-glutamate(1-) → ADP(3-) + L-gamma-glutamyl phosphate(2-) | cytosol | 2.7.2.11 | KLFKNNHE_02462 | -
N-acetylglutamate synthase | acetyl-CoA(4-) + L-glutamate(1-) → N-acetyl-L-glutamate(2-) + coenzyme A(4-) + hydron | cytosol | 2.3.1.1 | KLFKNNHE_04569 | -
acetylglutamate kinase | N-acetyl-L-glutamate(2-) + ATP(4-) → N-acetyl-L-gamma-glutamyl phosphate(3-) + ADP(3-) | cytosol | 2.7.2.8 | KLFKNNHE_03282 | -
Ornithine Decarboxylase | hydron + L-ornithinium(1+) → CO2 + 1,4-butanediammonium | cytosol | 4.1.1.17 | KLFKNNHE_04404 or KLFKNNHE_02060 | -
Gamma-hydroxybutyrate dehydrogenase (NADH) | hydron + NADH(2-) + 4-oxobutanoate ⇌ Gamma-hydroxybutyrate + NAD(1-) | cytosol | - | KLFKNNHE_03372 | -
succinate-semialdehyde dehydrogenase (NAD) | H2O + NAD(1-) + 4-oxobutanoate → 2 hydron + NADH(2-) + succinate(2-) | cytosol | 1.2.1.16, 1.2.1.24 | KLFKNNHE_01160 | -
1-pyrroline-5-carboxylate dehydrogenase | 2 H2O + NAD(1-) + (S)-1-pyrroline-5-carboxylate → L-glutamate(1-) + hydron + NADH(2-) | cytosol | 1.2.1.88, 1.5.1.12 | KLFKNNHE_00565 | -
Succinylglutamic semialdehyde dehydrogenase | H2O + NAD(1-) + N-succinyl-L-glutamic 5-semialdehyde(2-) → 2 hydron + NADH(2-) + N-(3-carboxylatopropanoyl)-L-glutamate(3-) | cytosol | 1.2.1.71 | KLFKNNHE_01420 | -
Succinylglutamate desuccinylase | H2O + N-(3-carboxylatopropanoyl)-L-glutamate(3-) → L-glutamate(1-) + succinate(2-) | cytosol | 3.5.1.96 | KLFKNNHE_01418 | -
Proline dehydrogenase (q8) | L-proline + ubiquinone-8 → hydron + (S)-1-pyrroline-5-carboxylate + ubiquinol-8 | cytosol | - | KLFKNNHE_00565 | -
Glutathionylspermidine synthetase | ATP(4-) + glutathionate(1-) + spermidine(3+) → ADP(3-) + glutathionylspermidinium(2+) + hydron + phosphate | cytosol | 6.3.1.8, 6.3.1.9 | KLFKNNHE_04279 | -
Glutathionylspermidine amidase | glutathionylspermidinium(2+) + H2O → glutathionate(1-) + spermidine(3+) | cytosol | 3.5.1.-, 3.5.1.78 | KLFKNNHE_04279 | -
Spermidine acetyltransferase | acetyl-CoA(4-) + spermidine(3+) → N(1)-acetylspermidinium(2+) + coenzyme A(4-) + hydron | cytosol | 2.3.1.57 | KLFKNNHE_01258 | -
Spermidine acetyltransferase (N8) | acetyl-CoA(4-) + spermidine(3+) → coenzyme A(4-) + hydron + N(8)-acetylspermidinium(2+) | cytosol | 2.3.1.57, 2.6.1.29 | KLFKNNHE_01258 | -
aminopropylcadaverine synthase | cadaverine(2+) + S-adenosylmethioninaminium → 5'-S-methyl-5'-thioadenosine + hydron + aminopropylcadaverine(3+) | cytosol | 2.5.1, 2.5.1.16 | KLFKNNHE_02603 | -
Arginine succinyltransferase | L-argininium(1+) + succinyl-CoA(5-) → coenzyme A(4-) + hydron + N(2)-(3-carboxylatopropionyl)-L-arginine(1-) | cytosol | 2.3.1.109 | KLFKNNHE_01421 | -
carbamoyl-phosphate synthase (glutamine-hydrolysing) | 2 ATP(4-) + L-glutamine + hydrogencarbonate + H2O → 2 ADP(3-) + carbamoyl phosphate(2-) + L-glutamate(1-) + 2 hydron + phosphate | cytosol | 6.3.5.5 | KLFKNNHE_02691 and KLFKNNHE_02690 | -
arginine decarboxylase | L-argininium(1+) + hydron → agmatinium(2+) + CO2 | periplasm | 4.1.1.19 | KLFKNNHE_04432 | -
aminopeptidase (pro-gly) | H2O + L-prolinylglycine zwitterion → glycine + L-proline | cytosol | - | KLFKNNHE_04851 or KLFKNNHE_00489 or KLFKNNHE_02906 or KLFKNNHE_02467 | -